Pathway: Streptomycin biosynthesis - Rhodococcus sp. B7740
KEGG pathway rhb00521
Organism: Rhodococcus sp. B7740 (Prokaryotes > Bacteria > Actinomycetota > Rhodococcus)
The steps and any description are KEGG's general ones. This genome's genes are matched to them by orthology.
Class: Metabolism > Biosynthesis of other secondary metabolites

dTDP-L-Rha biosynthesis, Glc-1P => dTDP-L-Rha (module M00793, complete in this genome)
(1) D-Glucose 1-phosphate => dTDP-glucose. dTTP + D-Glucose 1-phosphate <=> Diphosphate + dTDP-glucose (R02328, EC 2.7.7.24). Catalysed by glucose-1-phosphate thymidylyltransferase: NY08_3929.
(2) dTDP-glucose => dTDP-4-oxo-6-deoxy-D-glucose. dTDP-glucose <=> dTDP-4-oxo-6-deoxy-D-glucose + H2O (R06513, EC 4.2.1.46). Catalysed by dTDP-glucose 4,6-dehydratase: NY08_3932.
(3) dTDP-4-oxo-6-deoxy-D-glucose <=> dTDP-4-dehydro-beta-L-rhamnose (R06514, EC 5.1.3.13). Catalysed by dTDP-4-dehydrorhamnose 3,5-epimerase: NY08_3928.
(4) dTDP-4-dehydro-beta-L-rhamnose => dTDP-L-rhamnose. dTDP-L-rhamnose + NADP+ <=> dTDP-4-dehydro-beta-L-rhamnose + NADPH + H+ (R02777, EC 1.1.1.133). Catalysed by dTDP-4-dehydrorhamnose reductase: NY08_1688.

Further reactions
- D-Glucose 1-phosphate <=> D-Glucose 6-phosphate (R08639, EC 5.4.2.2). Catalysed by phosphoglucomutase: NY08_1576.
- D-Glucose 6-phosphate <=> 1D-myo-Inositol 3-phosphate (R07324, EC 5.5.1.4). Catalysed by myo-inositol-1-phosphate synthase: NY08_3608.
- 1D-myo-Inositol 3-phosphate => myo-Inositol. 1D-myo-Inositol 3-phosphate + H2O <=> myo-Inositol + Orthophosphate (R01187, EC 3.1.3.25). Catalysed by myo-inositol-1(or 4)-monophosphatase: NY08_769, NY08_1235.
- D-Glucose => D-Glucose 6-phosphate. ATP + D-Glucose <=> ADP + D-Glucose 6-phosphate (R00299, EC 2.7.1.2). Catalysed by glucokinase: NY08_3204, NY08_672.

Modules complete in this genome
- dTDP-L-Rha biosynthesis, Glc-1P => dTDP-L-Rha (M00793)
